Ascorbate and aldarate metabolism - Streptococcus pneumoniae ST556 (serotype 19F)
KEGG pathway snd00053
Organism: Streptococcus pneumoniae ST556 (serotype 19F) (Prokaryotes > Bacteria > Bacilli > Streptococcus)
Derived from the reference map by orthology, which does not show that the pathway is active here.
Class: Metabolism > Carbohydrate metabolism

## Ascorbate degradation, ascorbate => D-xylulose-5P (module M00550, complete in this genome)
1. Ascorbate => L-Ascorbate 6-phosphate. Protein N(pi)-phospho-L-histidine + Ascorbate <=> Protein histidine + L-Ascorbate 6-phosphate (R07671, EC 2.7.1.194). Catalysed by ascorbate PTS system EIIA or EIIAB component: MYY_1956; ascorbate PTS system EIIB component: MYY_1957, MYY_2051; ascorbate PTS system EIIC component: MYY_1958, MYY_2050.
2. L-Ascorbate 6-phosphate => 3-Dehydro-L-gulonate 6-phosphate. L-Ascorbate 6-phosphate + H2O <=> 3-Dehydro-L-gulonate 6-phosphate (R07677, EC 3.1.1.-). Catalysed by L-ascorbate 6-phosphate lactonase: MYY_1951.
3. 3-Dehydro-L-gulonate 6-phosphate => L-Xylulose 5-phosphate. 3-Dehydro-L-gulonate 6-phosphate + H+ <=> L-Xylulose 5-phosphate + CO2 (R07125, EC 4.1.1.85). Catalysed by 3-dehydro-L-gulonate-6-phosphate decarboxylase: ulaD (MYY_1955).
4. L-Xylulose 5-phosphate => L-Ribulose 5-phosphate. L-Ribulose 5-phosphate <=> L-Xylulose 5-phosphate (R03244, EC 5.1.3.22). Catalysed by L-ribulose-5-phosphate 3-epimerase: MYY_1954.
5. L-Ribulose 5-phosphate <=> D-Xylulose 5-phosphate (R05850, EC 5.1.3.4). Catalysed by L-ribulose-5-phosphate 4-epimerase: araD (MYY_1953).

## Modules complete in this genome
* Ascorbate degradation, ascorbate => D-xylulose-5P (M00550)
